Transport, Outer Membrane Porin in an organism or community that the file does not name (part 1 of 2)
Subsystem of 126 (SBRG/bigg_models), a genome-scale metabolic model of an organism or community that the file does not name. It holds 271 reactions and 7 genes.

1. (R)-Propane-1,2-diol transport via diffusion (extracellular to periplasm) (12PPDRtex)
   (R)-Propane-1,2-diol [extracellular] ⇌ (R)-Propane-1,2-diol [periplasm]
   Genes: ECBD_3378 or ECBD_2666 or ECBD_2247 or ompC

2. (S)-Propane-1,2-diol transport via diffusion (extracellular to periplasm) (12PPDStex)
   (S)-Propane-1,2-diol [extracellular] ⇌ (S)-Propane-1,2-diol [periplasm]
   Genes: ECBD_3378 or ECBD_2666 or ECBD_2247 or ompC

3. 23cAMP transport via diffusion (extracellular to periplasm) (23CAMPtex)
   2',3'-Cyclic AMP [extracellular] ⇌ 2',3'-Cyclic AMP [periplasm]
   Genes: ECBD_3378 or ECBD_2666 or ECBD_2247 or ompC

4. 23cCMP transport via diffusion (extracellular to periplasm) (23CCMPtex)
   2',3'-Cyclic CMP [extracellular] ⇌ 2',3'-Cyclic CMP [periplasm]
   Genes: ECBD_3378 or ECBD_2666 or ECBD_2247 or ompC

5. 23cGMP transport via diffusion (extracellular to periplasm) (23CGMPtex)
   2',3'-Cyclic GMP [extracellular] ⇌ 2',3'-Cyclic GMP [periplasm]
   Genes: ECBD_3378 or ECBD_2666 or ECBD_2247 or ompC

6. 23cUMP transport via diffusion (extracellular to periplasm) (23CUMPtex)
   2',3'-Cyclic UMP [extracellular] ⇌ 2',3'-Cyclic UMP [periplasm]
   Genes: ECBD_3378 or ECBD_2666 or ECBD_2247 or ompC

7. 2,3-diaminopropionate transport via diffusion (23DAPPAtex)
   2,3-diaminopropionate [extracellular] ⇌ 2,3-diaminopropionate [periplasm]
   Genes: ECBD_3378 or ECBD_2666 or ECBD_2247 or ompC

8. Meso-2,6-Diaminoheptanedioate transport via diffusion (extracellular to periplasm) (26DAHtex)
   meso-2,6-Diaminoheptanedioate [extracellular] ⇌ meso-2,6-Diaminoheptanedioate [periplasm]
   Genes: ECBD_3378 or ECBD_2666 or ECBD_2247 or ompC

9. Dihydroxyphenylacetaldehyde transport via diffusion (extracellular to periplasm) (34dhpactex)
   3,4-Dihydroxyphenylacetaldehyde [extracellular] ⇌ 3,4-Dihydroxyphenylacetaldehyde [periplasm]
   Genes: ECBD_3378 or ECBD_2666 or ECBD_2247 or ompC

10. 3AMP transport via diffusion (extracellular to periplasm) (3AMPtex)
   3'-AMP [extracellular] ⇌ 3'-AMP [periplasm]
   Genes: ECBD_3378 or ECBD_2666 or ECBD_2247 or ompC

11. 3CMP transport via diffusion (extracellular to periplasm) (3CMPtex)
   3'-cmp [extracellular] ⇌ 3'-cmp [periplasm]
   Genes: ECBD_3378 or ECBD_2666 or ECBD_2247 or ompC

12. 3GMP transport via diffusion (extracellular to periplasm) (3GMPtex)
   3'-GMP [extracellular] ⇌ 3'-GMP [periplasm]
   Genes: ECBD_2666 or ECBD_2247 or ompC or ECBD_3378

13. 3-hydroxypropionate transport via diffusion (extracellular to periplasm) (3HPPtex)
   3-Hydroxypropanoate [extracellular] ⇌ 3-Hydroxypropanoate [periplasm]
   Genes: ECBD_2247 or ECBD_2666 or ompC or ECBD_3378

14. LalaDgluMdap (tripeptide) transport via diffusion (extracellular to periplasm) (3PEPTtex)
   L-alanine-D-glutamate-meso-2,6-diaminoheptanedioate [extracellular] ⇌ L-alanine-D-glutamate-meso-2,6-diaminoheptanedioate [periplasm]
   Genes: ECBD_3378 or ECBD_2666 or ECBD_2247 or ompC

15. 3UMP transport via diffusion (extracellular to periplasm) (3UMPtex)
   3'-UMP [extracellular] ⇌ 3'-UMP [periplasm]
   Genes: ECBD_3378 or ECBD_2666 or ECBD_2247 or ompC

16. 4-hydroxyphenylacetaldehyde transport via diffusion (extracellular to periplasm) (4HOXPACDtex)
   4-Hydroxyphenylacetaldehyde [extracellular] ⇌ 4-Hydroxyphenylacetaldehyde [periplasm]
   Genes: ECBD_3378 or ECBD_2666 or ECBD_2247 or ompC

17. LalaDgluMdapDala (pentapeptide) transport via diffusion (extracellular to periplasm) (4PEPTtex)
   L-alanine-D-glutamate-meso-2,6-diaminoheptanedioate-D-alanine [extracellular] ⇌ L-alanine-D-glutamate-meso-2,6-diaminoheptanedioate-D-alanine [periplasm]
   Genes: ECBD_3378 or ECBD_2666 or ECBD_2247 or ompC

18. 5-Dehydro-D-gluconate transport via diffusion (extracellular to periplasm) (5DGLCNtex)
   5-Dehydro-D-gluconate [extracellular] ⇌ 5-Dehydro-D-gluconate [periplasm]
   Genes: ECBD_3378 or ECBD_2666 or ompC or ECBD_2247

19. 5-Methylthio-D-ribose transport via proton diffusion (extracellular to periplasm) (5MTRtex)
   5-Methylthio-D-ribose [extracellular] ⇌ 5-Methylthio-D-ribose [periplasm]
   Genes: ECBD_2247 or ECBD_2666 or ompC or ECBD_3378

20. 4-aminobutyrate transport via diffusion (extracellular to periplasm) (ABUTtex)
   4-Aminobutanoate [extracellular] ⇌ 4-Aminobutanoate [periplasm]
   Genes: ECBD_3378 or ECBD_2666 or ECBD_2247 or ompC

21. Acetoacetate transport via diffusion (extracellular to periplasm) (ACACtex)
   Acetoacetate [extracellular] ⇌ Acetoacetate [periplasm]
   Genes: ECBD_3378 or ECBD_2666 or ECBD_2247 or ompC

22. Acetaldehyde transport via diffusion (extracellular to periplasm) (ACALDtex)
   Acetaldehyde [extracellular] ⇌ Acetaldehyde [periplasm]
   Genes: ECBD_3378 or ECBD_2666 or ECBD_2247 or ompC

23. N-acetyl-D-galactosamine 1-phosphate transport via diffusion (extracellular to periplasm) (ACGAL1Ptex)
   N-Acetyl-D-galactosamine 1-phosphate [extracellular] ⇌ N-Acetyl-D-galactosamine 1-phosphate [periplasm]
   Genes: ECBD_3378 or ECBD_2666 or ECBD_2247 or ompC

24. N-acetyl-D-galactosamine transport via diffusion (extracellular to periplasm) (ACGALtex)
   N-Acetyl-D-galactosamine [extracellular] ⇌ N-Acetyl-D-galactosamine [periplasm]
   Genes: ECBD_3378 or ECBD_2666 or ECBD_2247 or ompC

25. N-acetyl-D-glucosamine 1-phosphate transport via diffusion (extracellular to periplasm) (ACGAM1Ptex)
   N-Acetyl-D-glucosamine 1-phosphate [extracellular] ⇌ N-Acetyl-D-glucosamine 1-phosphate [periplasm]
   Genes: ECBD_3378 or ECBD_2666 or ECBD_2247 or ompC

26. N-Acetyl-D-glucosamine transport via diffusion (extracellular to periplasm) (ACGAtex)
   N-Acetyl-D-glucosamine [extracellular] ⇌ N-Acetyl-D-glucosamine [periplasm]
   Genes: ECBD_3378 or ECBD_2666 or ECBD_2247 or ompC

27. N-acetyl-D-mannosamine transport via diffusion (extracellular to periplasm) (ACMANAtex)
   N-Acetyl-D-mannosamine [extracellular] ⇌ N-Acetyl-D-mannosamine [periplasm]
   Genes: ECBD_3378 or ECBD_2666 or ECBD_2247 or ompC

28. N-acetylmuramate transport via diffusion (extracellular to periplasm) (ACMUMtex)
   N-Acetylmuramate [extracellular] → N-Acetylmuramate [periplasm]
   Genes: ECBD_3378 or ECBD_2666 or ECBD_2247 or ompC

29. O-Acetyl-L-serine transport via diffusion (extracellular to periplasm) (ACSERtex)
   O-Acetyl-L-serine [extracellular] ⇌ O-Acetyl-L-serine [periplasm]
   Genes: ECBD_2247 or ompC or ECBD_3378 or ECBD_2666

30. Acetate transport via diffusion (extracellular to periplasm) (ACtex)
   Acetate [extracellular] ⇌ Acetate [periplasm]
   Genes: ECBD_3378 or ECBD_2666 or ECBD_2247 or ompC

31. Adenine transport via diffusion (extracellular to periplasm) (ADEtex)
   Adenine [extracellular] ⇌ Adenine [periplasm]
   Genes: ECBD_3378 or ECBD_2666 or ECBD_2247 or ompC

32. Agmatine transport via diffusion (extracellular to periplasm) (AGMtex)
   Agmatine [extracellular] ⇌ Agmatine [periplasm]
   Genes: ECBD_3378 or ECBD_2666 or ECBD_2247 or ompC

33. Alpha-ketoglutarate transport via diffusion (extracellular to periplasm) (AKGtex)
   2-Oxoglutarate [extracellular] ⇌ 2-Oxoglutarate [periplasm]
   Genes: ECBD_3378 or ECBD_2666 or ECBD_2247 or ompC

34. D-alanyl-D-alanine (DalaDala) transport via diffusion (extracellular to periplasm) (ALAALAtex)
   D-Alanyl-D-alanine [extracellular] ⇌ D-Alanyl-D-alanine [periplasm]
   Genes: ECBD_3378 or ECBD_2666 or ECBD_2247 or ompC

35. L-alanine transport via diffusion (extracellular to periplasm) (ALAtex)
   L-Alanine [extracellular] ⇌ L-Alanine [periplasm]
   Genes: ECBD_3378 or ECBD_2666 or ECBD_2247 or ompC

36. Allantoin transport via diffusion (extracellular to periplasm) (ALLTNtex)
   Allantoin [extracellular] ⇌ Allantoin [periplasm]
   Genes: ECBD_3378 or ECBD_2666 or ECBD_2247 or ompC

37. Allose transport via diffusion (extracellular to periplasm) (ALLtex)
   D-Allose [extracellular] ⇌ D-Allose [periplasm]
   Genes: ECBD_3378 or ECBD_2666 or ECBD_2247 or ompC

38. AMP transport via diffusion (extracellular to periplasm) (AMPtex)
   AMP [extracellular] ⇌ AMP [periplasm]
   Genes: ompC or ECBD_2666 or ECBD_2247 or ECBD_3378

39. GlcNAc-anhMurNAc transport via diffusion (extracellular to periplasm) (ANHGMtex)
   N-Acetyl-D-glucosamine(anhydrous)N-Acetylmuramic acid [extracellular] ⇌ N-Acetyl-D-glucosamine(anhydrous)N-Acetylmuramic acid [periplasm]
   Genes: ECBD_3378 or ECBD_2666 or ECBD_2247 or ompC

40. Arbutin transport via diffusion (extracellular to periplasm) (ARBTtex)
   Arbutin [extracellular] → Arbutin [periplasm]
   Genes: ompC or ECBD_2247 or ECBD_3378 or ECBD_2666

41. L-arabinose transport via diffusion (extracellular to periplasm) (ARBtex)
   L-Arabinose [extracellular] ⇌ L-Arabinose [periplasm]
   Genes: ECBD_3378 or ECBD_2666 or ECBD_2247 or ompC

42. L-arginine transport via diffusion (extracellular to periplasm) (ARGtex)
   L-Arginine [extracellular] ⇌ L-Arginine [periplasm]
   Genes: ECBD_3378 or ECBD_2666 or ECBD_2247 or ompC

43. L-ascorbate transport via diffusion (extracellular to periplasm) (ASCBtex)
   L-Ascorbate [extracellular] ⇌ L-Ascorbate [periplasm]
   Genes: ECBD_3378 or ECBD_2666 or ECBD_2247 or ompC

44. L-asparagine transport via diffusion (extracellular to periplasm) (ASNtex)
   L-Asparagine [extracellular] ⇌ L-Asparagine [periplasm]
   Genes: ECBD_3378 or ECBD_2666 or ECBD_2247 or ompC

45. Arsenite transport via diffusion (extracellular to periplasm) (ASO3tex)
   arsenite [extracellular] ⇌ arsenite [periplasm]
   Genes: ECBD_3378 or ECBD_2666 or ECBD_2247 or ompC

46. L-aspartate transport via diffusion (extracellular to periplasm) (ASPtex)
   L-Aspartate [extracellular] ⇌ L-Aspartate [periplasm]
   Genes: ECBD_3378 or ECBD_2666 or ECBD_2247 or ompC

47. Beta-alanine transport via diffusion (extracellular to periplasm) (BALAtex)
   beta-Alanine [extracellular] ⇌ beta-Alanine [periplasm]
   Genes: ECBD_3378 or ECBD_2666 or ECBD_2247 or ompC

48. Biotin transport via diffusion (extracellular to periplasm) (BTNtex)
   Biotin [extracellular] ⇌ Biotin [periplasm]
   Genes: ompC or ECBD_2247 or ECBD_3378 or ECBD_2666

49. Butanesulfonate transport via diffusion (extracellular to periplasm) (BUTSO3tex)
   butanesulfonate [extracellular] ⇌ butanesulfonate [periplasm]
   Genes: ECBD_3378 or ECBD_2666 or ECBD_2247 or ompC

50. Butyrate transport via diffusion (extracellular to periplasm) (BUTtex)
   Butyrate (n-C4:0) [extracellular] ⇌ Butyrate (n-C4:0) [periplasm]
   Genes: ECBD_3378 or ECBD_2666 or ECBD_2247 or ompC

51. Calcium (Ca+2) transport via diffusion (extracellular to periplasm) (CA2tex), EC 3.6.3.8
   Calcium [extracellular] ⇌ Calcium [periplasm]
   Genes: ECBD_3378 or ECBD_2666 or ECBD_2247 or ompC

52. Cadmium (Cd+2) transport via diffusion (extracellular to periplasm) (CD2tex)
   Cadmium [extracellular] ⇌ Cadmium [periplasm]
   Genes: ECBD_3378 or ECBD_2666 or ECBD_2247 or ompC

53. L-Cysteinylglycine transport via diffusion (extracellular to periplasm) (CGLYtex)
   Cys-Gly [extracellular] ⇌ Cys-Gly [periplasm]
   Genes: ECBD_3378 or ECBD_2666 or ECBD_2247 or ompC

54. Choline transport via diffusion (extracellular to periplasm) (CHLtex)
   Choline [extracellular] ⇌ Choline [periplasm]
   Genes: ECBD_3378 or ECBD_2666 or ECBD_2247 or ompC

55. Chitobiose transport via diffusion (extracellular to periplasm) (CHTBStex)
   N,N'-diacetylchitobiose [extracellular] ⇌ N,N'-diacetylchitobiose [periplasm]
   Genes: ompC or ECBD_2666 or ECBD_2247 or ECBD_3378

56. Citrate transport via diffusion (extracellular to periplasm) (CITtex)
   Citrate [extracellular] ⇌ Citrate [periplasm]
   Genes: ECBD_3378 or ECBD_2666 or ECBD_2247 or ompC

57. Chloride (Cl-1) transport via diffusion (extracellular to periplasm) (CLtex)
   Chloride [extracellular] ⇌ Chloride [periplasm]
   Genes: ECBD_3378 or ECBD_2666 or ECBD_2247 or ompC

58. CMP transport via diffusion (extracellular to periplasm) (CMPtex)
   CMP [extracellular] ⇌ CMP [periplasm]
   Genes: ECBD_3378 or ECBD_2666 or ECBD_2247 or ompC

59. Chloramphenicol transport via diffusion (extracellular to periplasm) (CMtex)
   Chloramphenicol [extracellular] ⇌ Chloramphenicol [periplasm]
   Genes: ECBD_2247 or ompC or ECBD_2666 or ECBD_3378

60. CO2 transport via diffusion (extracellular to periplasm) (CO2tex)
   CO2 [extracellular] ⇌ CO2 [periplasm]
   Genes: ECBD_3378 or ECBD_2666 or ECBD_2247 or ompC

61. Cobalt (Co+2) transport via diffusion (extracellular to periplasm) (COBALT2tex)
   Co2+ [extracellular] ⇌ Co2+ [periplasm]
   Genes: ECBD_3378 or ECBD_2666 or ECBD_2247 or ompC

62. D-carnitine transport via diffusion (extracellular to periplasm) (CRNDtex)
   D-Carnitine [extracellular] ⇌ D-Carnitine [periplasm]
   Genes: ECBD_2247 or ompC or ECBD_2666 or ECBD_3378

63. L-carnitine transport via diffusion (extracellular to periplasm) (CRNtex)
   L-Carnitine [extracellular] ⇌ L-Carnitine [periplasm]
   Genes: ECBD_3378 or ECBD_2666 or ECBD_2247 or ompC

64. Cytosine transport via diffusion (extracellular to periplasm) (CSNtex)
   Cytosine [extracellular] ⇌ Cytosine [periplasm]
   Genes: ECBD_3378 or ECBD_2666 or ECBD_2247 or ompC

65. Copper (Cu+2) transport via diffusion (extracellular to periplasm) (CU2tex)
   Cu2+ [extracellular] ⇌ Cu2+ [periplasm]
   Genes: ompC or ECBD_3378 or ECBD_2666 or ECBD_2247

66. Copper (Cu+1) transport via diffusion (extracellular to periplasm) (CUtex)
   Cu+ [extracellular] ⇌ Cu+ [periplasm]
   Genes: ECBD_3378 or ECBD_2666 or ECBD_2247 or ompC

67. Cyanide transport via diffusion (extracellular to periplasm) (CYANtex)
   Hydrogen cyanide [extracellular] ⇌ Hydrogen cyanide [periplasm]
   Genes: ECBD_3378 or ECBD_2666 or ECBD_2247 or ompC

68. Cyanate transport via diffusion (extracellular to periplasm) (CYNTtex)
   Cyanate [extracellular] ⇌ Cyanate [periplasm]
   Genes: ECBD_3378 or ECBD_2666 or ECBD_2247 or ompC

69. D-cysteine transport via diffusion (extracellular to periplasm) (CYSDtex)
   D-Cysteine [extracellular] ⇌ D-Cysteine [periplasm]
   Genes: ECBD_3378 or ECBD_2666 or ECBD_2247 or ompC

70. L-cysteine transport via diffusion (extracellular to periplasm) (CYStex)
   L-Cysteine [extracellular] ⇌ L-Cysteine [periplasm]
   Genes: ECBD_3378 or ECBD_2666 or ECBD_2247 or ompC

71. Cytidine transport via diffusion (extracellular to periplasm) (CYTDtex)
   Cytidine [extracellular] ⇌ Cytidine [periplasm]
   Genes: ECBD_3378 or ECBD_2666 or ECBD_2247 or ompC

72. D-LACtex
   D-Lactate [extracellular] ⇌ D-Lactate [periplasm]
   Genes: ECBD_3378 or ECBD_2666 or ECBD_2247 or ompC

73. D-Alanine transport via diffusion (extracellular to periplasm) (DALAtex)
   D-Alanine [extracellular] ⇌ D-Alanine [periplasm]
   Genes: ECBD_3378 or ECBD_2666 or ECBD_2247 or ompC

74. DAMP transport via diffusion (extracellular to periplasm) (DAMPtex)
   dAMP [extracellular] ⇌ dAMP [periplasm]
   Genes: ECBD_3378 or ECBD_2666 or ECBD_2247 or ompC

75. 1,5-Diaminopentane transport via diffusion (extracellular to periplasm) (DAPtex)
   1,5-Diaminopentane [extracellular] ⇌ 1,5-Diaminopentane [periplasm]
   Genes: ECBD_3378 or ECBD_2666 or ECBD_2247 or ompC

76. Decanoate transport via diffusion (extracellular to periplasm) (DCAtex)
   Decanoate (n-C10:0) [extracellular] ⇌ Decanoate (n-C10:0) [periplasm]
   Genes: ECBD_3378 or ECBD_2666 or ECBD_2247 or ompC

77. DCMP transport via diffusion (extracellular to periplasm) (DCMPtex)
   dCMP [extracellular] ⇌ dCMP [periplasm]
   Genes: ECBD_3378 or ECBD_2666 or ECBD_2247 or ompC

78. 2-dehydro-3-deoxy-D-gluconate transport via diffusion (extracellular to periplasm) (DDGLCNtex)
   2-Dehydro-3-deoxy-D-gluconate [extracellular] ⇌ 2-Dehydro-3-deoxy-D-gluconate [periplasm]
   Genes: ECBD_2666 or ECBD_2247 or ompC or ECBD_3378

79. DGMP transport via diffusion (extracellular to periplasm) (DGMPtex)
   dGMP [extracellular] ⇌ dGMP [periplasm]
   Genes: ECBD_3378 or ECBD_2666 or ECBD_2247 or ompC

80. Deoxyguanosine transport via diffusion (extracellular to periplasm) (DGSNtex)
   Deoxyguanosine [extracellular] ⇌ Deoxyguanosine [periplasm]
   Genes: ECBD_3378 or ECBD_2666 or ECBD_2247 or ompC

81. Dihydroxyacetone transport via diffusion (extracellular to periplasm) (DHAtex)
   Dihydroxyacetone [extracellular] ⇌ Dihydroxyacetone [periplasm]
   Genes: ECBD_3378 or ECBD_2666 or ECBD_2247 or ompC

82. DIMP transport via diffusion (extracellular to periplasm) (DIMPtex)
   dIMP [extracellular] ⇌ dIMP [periplasm]
   Genes: ECBD_3378 or ECBD_2666 or ECBD_2247 or ompC

83. Deoxyinosine transport via diffusion (extracellular to periplasm) (DINStex)
   Deoxyinosine [extracellular] ⇌ Deoxyinosine [periplasm]
   Genes: ECBD_3378 or ECBD_2666 or ECBD_2247 or ompC

84. Dimethyl sulfoxide transport via diffusion (extracellular to periplasm) (DMSOtex)
   Dimethyl sulfoxide [extracellular] ⇌ Dimethyl sulfoxide [periplasm]
   Genes: ECBD_3378 or ECBD_2666 or ECBD_2247 or ompC

85. Dimethyl sulfide transport via diffusion (extracellular to periplasm) (DMStex)
   Dimethyl sulfide [extracellular] ⇌ Dimethyl sulfide [periplasm]
   Genes: ECBD_3378 or ECBD_2666 or ECBD_2247 or ompC

86. Dopamine transport via diffusion (extracellular to periplasm) (DOPAtex)
   Dopamine [extracellular] ⇌ Dopamine [periplasm]
   Genes: ECBD_3378 or ECBD_2666 or ECBD_2247 or ompC

87. Doxorubicin transport via diffusion (extracellular to periplasm) (DOXRBCNtex)
   doxorubicin [extracellular] ⇌ doxorubicin [periplasm]
   Genes: ECBD_2247 or ompC or ECBD_2666 or ECBD_3378

88. D-serine transport via diffusion (extracellular to periplasm) (DSERtex)
   D-Serine [extracellular] ⇌ D-Serine [periplasm]
   Genes: ECBD_3378 or ECBD_2666 or ECBD_2247 or ompC

89. DTMP transport via diffusion (extracellular to periplasm) (DTMPtex)
   dTMP [extracellular] ⇌ dTMP [periplasm]
   Genes: ECBD_3378 or ECBD_2666 or ECBD_2247 or ompC

90. DUMP transport via diffusion (extracellular to periplasm) (DUMPtex)
   dUMP [extracellular] ⇌ dUMP [periplasm]
   Genes: ECBD_3378 or ECBD_2666 or ECBD_2247 or ompC

91. Ethanolamine transport via diffusion (extracellular) (ETHAtex)
   Ethanolamine [extracellular] ⇌ Ethanolamine [periplasm]
   Genes: ECBD_3378 or ECBD_2666 or ECBD_2247 or ompC

92. Ethanesulfonate transport via diffusion (extracellular to periplasm) (ETHSO3tex)
   ethanesulfonate [extracellular] ⇌ ethanesulfonate [periplasm]
   Genes: ECBD_3378 or ECBD_2666 or ECBD_2247 or ompC

93. Ethanol transport via diffusion (extracellular to periplasm) (ETOHtex)
   Ethanol [extracellular] ⇌ Ethanol [periplasm]
   Genes: ECBD_3378 or ECBD_2666 or ECBD_2247 or ompC

94. Fructose 6-phosphate transport via diffusion (extracellular to periplasm) (F6Ptex)
   D-Fructose 6-phosphate [extracellular] ⇌ D-Fructose 6-phosphate [periplasm]
   Genes: ECBD_3378 or ECBD_2666 or ECBD_2247 or ompC

95. Formaldehyde transport via diffusion (extracellular to periplasm) (FALDtex)
   Formaldehyde [extracellular] ⇌ Formaldehyde [periplasm]
   Genes: ECBD_3378 or ECBD_2666 or ECBD_2247 or ompC

96. Iron (II) transport via diffusion (extracellular to periplasm) (FE2tex)
   Fe2+ [extracellular] ⇌ Fe2+ [periplasm]
   Genes: ECBD_3378 or ECBD_2666 or ECBD_2247 or ompC

97. Iron (III) transport via diffusion (extracellular to periplasm) (FE3tex)
   Fe3+ [extracellular] ⇌ Fe3+ [periplasm]
   Genes: ECBD_3378 or ECBD_2666 or ECBD_2247 or ompC

98. Formate transport via diffusion (extracellular to periplasm) (FORtex)
   Formate [extracellular] ⇌ Formate [periplasm]
   Genes: ECBD_3378 or ECBD_2666 or ECBD_2247 or ompC

99. Fructoselysine transporter via diffusion (extracellular) (FRULYStex)
   fructoselysine [extracellular] ⇌ fructoselysine [periplasm]
   Genes: ECBD_3378 or ECBD_2666 or ECBD_2247 or ompC

100. D-fructuronate transport via diffusion (extracellular) (FRUURtex)
   D-Fructuronate [extracellular] ⇌ D-Fructuronate [periplasm]
   Genes: ECBD_3378 or ECBD_2666 or ECBD_2247 or ompC

101. D-fructose transport via diffusion (extracellular to periplasm) (FRUtex)
   D-Fructose [extracellular] ⇌ D-Fructose [periplasm]
   Genes: ECBD_3378 or ECBD_2666 or ECBD_2247 or ompC

102. L-fucose transport via diffusion (extracellular to periplasm) (FUCtex)
   L-Fucose [extracellular] ⇌ L-Fucose [periplasm]
   Genes: ECBD_3378 or ECBD_2666 or ECBD_2247 or ompC

103. Fumarate transport via diffusion (extracellular to periplasm) (FUMtex)
   Fumarate [extracellular] ⇌ Fumarate [periplasm]
   Genes: ECBD_3378 or ECBD_2666 or ECBD_2247 or ompC

104. Fusidic acid transport via diffusion (extracellular to periplasm) (FUSAtex)
   fusidic acid [extracellular] ⇌ fusidic acid [periplasm]
   Genes: ECBD_2247 or ompC or ECBD_2666 or ECBD_3378

105. D-glucose 1-phosphate transport via diffusion (G1Ptex)
   D-Glucose 1-phosphate [extracellular] ⇌ D-Glucose 1-phosphate [periplasm]
   Genes: ECBD_3378 or ECBD_2666 or ECBD_2247 or ompC

106. Glycero-3-phosphocholine transport via diffusion (extracellular to periplasm) (G3PCtex)
   sn-Glycero-3-phosphocholine [extracellular] ⇌ sn-Glycero-3-phosphocholine [periplasm]
   Genes: ECBD_3378 or ECBD_2666 or ECBD_2247 or ompC

107. Glycero-3-phosphoethanolamine transport via diffusion (extracellular to periplasm) (G3PEtex)
   sn-Glycero-3-phosphoethanolamine [extracellular] ⇌ sn-Glycero-3-phosphoethanolamine [periplasm]
   Genes: ECBD_2666 or ECBD_2247 or ompC or ECBD_3378

108. Glycerophoglycerol transport via diffusion (extracellular to periplasm) (G3PGtex)
   Glycerophosphoglycerol [extracellular] ⇌ Glycerophosphoglycerol [periplasm]
   Genes: ECBD_3378 or ECBD_2666 or ECBD_2247 or ompC

109. Glycero-3-phospho-1-inositol transport via diffusion (extracellular to periplasm) (G3PItex)
   sn-Glycero-3-phospho-1-inositol [extracellular] ⇌ sn-Glycero-3-phospho-1-inositol [periplasm]
   Genes: ECBD_3378 or ECBD_2666 or ECBD_2247 or ompC

110. Glycerophosphserine transport via diffusion (extracellular to periplasm) (G3PStex)
   Glycerophosphoserine [extracellular] ⇌ Glycerophosphoserine [periplasm]
   Genes: ECBD_3378 or ECBD_2666 or ECBD_2247 or ompC

111. Glucose 6-phosphate transport via diffusion (extracellular to periplasm) (G6Ptex)
   D-Glucose 6-phosphate [extracellular] ⇌ D-Glucose 6-phosphate [periplasm]
   Genes: ECBD_3378 or ECBD_2666 or ECBD_2247 or ompC

112. D-galactose 1-phosphate transport via diffusion (extracellular to periplasm) (GAL1Ptex)
   alpha-D-Galactose 1-phosphate [extracellular] ⇌ alpha-D-Galactose 1-phosphate [periplasm]
   Genes: ECBD_3378 or ECBD_2666 or ECBD_2247 or ompC

113. Beta D-galactose transport via diffusion (extracellular to periplasm) (GALBDtex)
   beta D-Galactose [extracellular] ⇌ beta D-Galactose [periplasm]
   Genes: ECBD_3378 or ECBD_2666 or ECBD_2247 or ompC

114. L-galactonate transport via diffusion (extracellular to periplasm) (GALCTNLtex)
   L-Galactonate [extracellular] ⇌ L-Galactonate [periplasm]
   Genes: ompC or ECBD_2247 or ECBD_2666 or ECBD_3378

115. D-galactonate transport via diffusion (extracellular to periplasm) (GALCTNtex)
   D-Galactonate [extracellular] ⇌ D-Galactonate [periplasm]
   Genes: ECBD_3378 or ECBD_2666 or ECBD_2247 or ompC

116. D-galactarte transport via diffusion (extracellular to periplasm) (GALCTtex)
   D-Galactarate [extracellular] ⇌ D-Galactarate [periplasm]
   Genes: ECBD_3378 or ECBD_2666 or ECBD_2247 or ompC

117. Galactitol transport via diffusion (extracellular to periplasm) (GALTtex)
   Galactitol [extracellular] ⇌ Galactitol [periplasm]
   Genes: ECBD_3378 or ECBD_2666 or ECBD_2247 or ompC

118. D-galacturonate transport via diffusion (extracellular to periplasm) (GALURtex)
   D-Galacturonate [extracellular] ⇌ D-Galacturonate [periplasm]
   Genes: ECBD_3378 or ECBD_2666 or ECBD_2247 or ompC

119. D-galactose transport via diffusion (extracellular to periplasm) (GALtex)
   D-Galactose [extracellular] ⇌ D-Galactose [periplasm]
   Genes: ECBD_3378 or ECBD_2666 or ECBD_2247 or ompC

120. D-glucosamine 6-phosphate transport via diffusion (extracellular to periplasm) (GAMAN6Ptex)
   D-Glucosamine 6-phosphate [extracellular] ⇌ D-Glucosamine 6-phosphate [periplasm]
   Genes: ECBD_3378 or ECBD_2666 or ECBD_2247 or ompC

121. D-glucosamine transport via diffusion (extracellular to periplasm) (GAMtex)
   D-Glucosamine [extracellular] ⇌ D-Glucosamine [periplasm]
   Genes: ECBD_3378 or ECBD_2666 or ECBD_2247 or ompC

122. Gamma-butyrobetaine transport via diffusion (extracellular to periplasm) (GBBTNtex)
   gamma-butyrobetaine [extracellular] ⇌ gamma-butyrobetaine [periplasm]
   Genes: ECBD_3378 or ECBD_2666 or ECBD_2247 or ompC

123. GDP transport via diffusion (extracellular to periplasm) (GDPtex)
   GDP [extracellular] ⇌ GDP [periplasm]
   Genes: ECBD_2247 or ompC or ECBD_2666 or ECBD_3378

124. D-gluconate transport via diffusion (extracellular to periplasm) (GLCNtex)
   D-Gluconate [extracellular] ⇌ D-Gluconate [periplasm]
   Genes: ECBD_3378 or ECBD_2666 or ECBD_2247 or ompC

125. D-glucarate transport via diffusion (extracellular to periplasm) (GLCRtex)
   D-Glucarate [extracellular] ⇌ D-Glucarate [periplasm]
   Genes: ECBD_3378 or ECBD_2666 or ECBD_2247 or ompC

126. D-glucuronate 1-phosphate transport via diffusion (extracellular to periplasm) (GLCUR1Ptex)
   D-Glucuronate 1-phosphate [extracellular] ⇌ D-Glucuronate 1-phosphate [periplasm]
   Genes: ECBD_3378 or ECBD_2666 or ECBD_2247 or ompC

127. D-glucuronat transport via diffusion (extracellular to periplasm) (GLCURtex)
   D-Glucuronate [extracellular] ⇌ D-Glucuronate [periplasm]
   Genes: ECBD_3378 or ECBD_2666 or ECBD_2247 or ompC

128. Glucose transport via diffusion (extracellular to periplasm) (GLCtex)
   D-Glucose [extracellular] ⇌ D-Glucose [periplasm]
   Genes: ECBD_3378 or ECBD_2666 or ECBD_2247 or ompC

129. L-glutamine transport via diffusion (extracellular to periplasm) (GLNtex)
   L-Glutamine [extracellular] ⇌ L-Glutamine [periplasm]
   Genes: ECBD_3378 or ECBD_2666 or ECBD_2247 or ompC

130. L-glutamate transport via diffusion (extracellular to periplasm) (GLUtex)
   L-Glutamate [extracellular] ⇌ L-Glutamate [periplasm]
   Genes: ECBD_3378 or ECBD_2666 or ECBD_2247 or ompC

131. Glyceraldehyde transport via diffusion (extracellular to periplasm) (GLYALDtex)
   D-Glyceraldehyde [extracellular] ⇌ D-Glyceraldehyde [periplasm]
   Genes: ECBD_3378 or ECBD_2666 or ECBD_2247 or ompC

132. Glycine betaine transport via diffusion (extracellular to periplasm) (GLYBtex)
   Glycine betaine [extracellular] ⇌ Glycine betaine [periplasm]
   Genes: ECBD_3378 or ECBD_2666 or ECBD_2247 or ompC

133. Glycerol-2-phosphate transport via diffusion (extracellular to periplasm) (GLYC2Ptex)
   Glycerol 2-phosphate [extracellular] ⇌ Glycerol 2-phosphate [periplasm]
   Genes: ompC or ECBD_3378 or ECBD_2666 or ECBD_2247